# Polyketide sugar unit biosynthesis - Streptococcus constellatus subsp. pharyngis C1050
KEGG pathway scg00523
Organism: Streptococcus constellatus subsp. pharyngis C1050 (Prokaryotes > Bacteria > Bacilli > Streptococcus)
Projected from a reference pathway through KEGG orthologs, so not all of it need apply to this organism.
Class: Metabolism > Metabolism of terpenoids and polyketides

[dTDP-L-Rha biosynthesis, Glc-1P => dTDP-L-Rha (module M00793, complete in this genome)]
1. D-Glucose 1-phosphate => dTDP-glucose. dTTP + D-Glucose 1-phosphate <=> Diphosphate + dTDP-glucose (R02328, EC 2.7.7.24). Catalysed by glucose-1-phosphate thymidylyltransferase: rmlA (SCI_1188).
2. dTDP-glucose => dTDP-4-oxo-6-deoxy-D-glucose. dTDP-glucose <=> dTDP-4-oxo-6-deoxy-D-glucose + H2O (R06513, EC 4.2.1.46). Catalysed by dTDP-glucose 4,6-dehydratase: cpsN (SCI_1186).
3. dTDP-4-oxo-6-deoxy-D-glucose <=> dTDP-4-dehydro-beta-L-rhamnose (R06514, EC 5.1.3.13). Catalysed by dTDP-4-dehydrorhamnose 3,5-epimerase: cpsM (SCI_1187).
4. dTDP-4-dehydro-beta-L-rhamnose => dTDP-L-rhamnose. dTDP-L-rhamnose + NADP+ <=> dTDP-4-dehydro-beta-L-rhamnose + NADPH + H+ (R02777, EC 1.1.1.133). Catalysed by dTDP-4-dehydrorhamnose reductase: rmlD (SCI_1200).

[Modules complete in this genome]
- dTDP-L-Rha biosynthesis, Glc-1P => dTDP-L-Rha (M00793)
